One subsystem of Mada106 (Talon-Jost/SynCom), a genome-scale metabolic model of an organism or community that the file does not name: 26 reactions and 5 genes.

1. Glycerol:NAD+ oxidoreductase, EC 1.1.1.21, 1.1.1.139
   NAD + Glycerol <-> H+ + NADH + D-Glyceraldehyde  (cytosol)
   Genes: gnl_DSMZ_unitig_0_quiver_consensus_2879521_2878382 or gnl_DSMZ_unitig_0_quiver_consensus_3015558_3014731 or gnl_DSMZ_unitig_0_quiver_consensus_3145534_3146394
   KEGG R01036; MetaNetX MNXR95709

2. Glycerol:NADP+ oxidoreductase, EC 1.1.1.2
   NADP + Glycerol <-> H+ + NADPH + D-Glyceraldehyde  (cytosol)
   Genes: gnl_DSMZ_unitig_0_quiver_consensus_3015558_3014731 or gnl_DSMZ_unitig_0_quiver_consensus_3111262_3110267 or gnl_DSMZ_unitig_0_quiver_consensus_3145534_3146394
   KEGG R01041; MetaNetX MNXR95711

3. Xylitol:NADP+ oxidoreductase, EC 1.1.1.21, 1.1.1.139
   NADP + Xylitol <-> H+ + NADPH + Xylose  (cytosol)
   Genes: gnl_DSMZ_unitig_0_quiver_consensus_3015558_3014731 or gnl_DSMZ_unitig_0_quiver_consensus_3145534_3146394
   KEGG R01431; MetaNetX MNXR105261

4. L-Arabitol:NAD+ 1-oxidoreductase, EC 1.1.1.21, 1.1.1.139
   NAD + L-Lyxitol <-> H+ + NADH + L-Arabinose  (cytosol)
   Genes: gnl_DSMZ_unitig_0_quiver_consensus_3015558_3014731 or gnl_DSMZ_unitig_0_quiver_consensus_3145534_3146394
   KEGG R01758; MetaNetX MNXR107157

5. L-Arabitol:NADP+ 1-oxidoreductase, EC 1.1.1.21, 1.1.1.139
   NADP + L-Lyxitol <-> H+ + NADPH + L-Arabinose  (cytosol)
   Genes: gnl_DSMZ_unitig_0_quiver_consensus_3015558_3014731 or gnl_DSMZ_unitig_0_quiver_consensus_3145534_3146394
   KEGG R01759; MetaNetX MNXR107158

6. D-Glucitol:NADP+ 1-oxidoreductase, EC 1.1.1.21, 1.1.1.139
   NADP + Sorbitol <-> H+ + D-Glucose + NADPH  (cytosol)
   Genes: gnl_DSMZ_unitig_0_quiver_consensus_3015558_3014731 or gnl_DSMZ_unitig_0_quiver_consensus_3145534_3146394

7. Propane-1,2-diol:NAD+ 1-oxidoreductase, EC 1.1.1.55
   NADP + 1,2-Propanediol <-> H+ + NADPH + Lactaldehyde  (cytosol)
   Genes: gnl_DSMZ_unitig_0_quiver_consensus_3015558_3014731 or gnl_DSMZ_unitig_0_quiver_consensus_3111295_3110267 or gnl_DSMZ_unitig_0_quiver_consensus_3145534_3146394
   KEGG R02259, R02577; MetaNetX MNXR107414

8. Lactaldehyde:NAD+ 1-oxidoreductase, EC 1.1.1.21, 1.1.1.139
   NAD + Lactaldehyde <-> H+ + NADH + 2-Oxopropanal  (cytosol)
   Genes: gnl_DSMZ_unitig_0_quiver_consensus_3015558_3014731 or gnl_DSMZ_unitig_0_quiver_consensus_3145534_3146394
   KEGG R02531, R10715; MetaNetX MNXR95715

9. (R)-Lactaldehyde:NAD+ oxidoreductase, EC 1.1.1.21, 1.1.1.139
   NAD + D-Lactaldehyde <-> H+ + NADH + 2-Oxopropanal  (cytosol)
   Genes: gnl_DSMZ_unitig_0_quiver_consensus_3015558_3014731 or gnl_DSMZ_unitig_0_quiver_consensus_3145534_3146394
   KEGG R02527; MetaNetX MNXR101008

10. Lactaldehyde:NAD+ 1-oxidoreductase, EC 1.1.1.21, 1.1.1.139
   NAD + L-Lactaldehyde <-> H+ + NADH + 2-Oxopropanal  (cytosol)
   Genes: gnl_DSMZ_unitig_0_quiver_consensus_3015558_3014731 or gnl_DSMZ_unitig_0_quiver_consensus_3145534_3146394

11. Alditol:NAD+ 1-oxidoreductase, EC 1.1.1.21, 1.1.1.139
   NAD + Alditol <-> H+ + NADH + Aldose  (cytosol)
   Genes: gnl_DSMZ_unitig_0_quiver_consensus_3015558_3014731 or gnl_DSMZ_unitig_0_quiver_consensus_3145534_3146394
   KEGG R02819; MetaNetX MNXR107749

12. Alditol:NADP+ 1-oxidoreductase, EC 1.1.1.21, 1.1.1.139
   NADP + Alditol <-> H+ + NADPH + Aldose  (cytosol)
   Genes: gnl_DSMZ_unitig_0_quiver_consensus_3015558_3014731 or gnl_DSMZ_unitig_0_quiver_consensus_3145534_3146394
   KEGG R02820; MetaNetX MNXR107750

13. galactitol:NAD+ 1-oxidoreductase, EC 1.1.1.21, 1.1.1.139
   H+ + NADH + Galactose <-> NAD + Dulcose  (cytosol)
   Genes: gnl_DSMZ_unitig_0_quiver_consensus_3015558_3014731 or gnl_DSMZ_unitig_0_quiver_consensus_3145534_3146394
   KEGG R01093; MetaNetX MNXR106821

14. galactitol:NADP+ 1-oxidoreductase, EC 1.1.1.21, 1.1.1.139
   H+ + NADPH + Galactose <-> NADP + Dulcose  (cytosol)
   Genes: gnl_DSMZ_unitig_0_quiver_consensus_3015558_3014731 or gnl_DSMZ_unitig_0_quiver_consensus_3145534_3146394
   KEGG R01095; MetaNetX MNXR100003

15. galactitol:NAD+ 1-oxidoreductase, EC 1.1.1.21, 1.1.1.139
   H+ + NADH + beta D-Galactose <-> NAD + Dulcose  (cytosol)
   Genes: gnl_DSMZ_unitig_0_quiver_consensus_3015558_3014731 or gnl_DSMZ_unitig_0_quiver_consensus_3145534_3146394

16. galactitol:NAD+ 1-oxidoreductase, EC 1.1.1.21, 1.1.1.139
   H+ + NADH + alpha-D-Galactose <-> NAD + Dulcose  (cytosol)
   Genes: gnl_DSMZ_unitig_0_quiver_consensus_3015558_3014731 or gnl_DSMZ_unitig_0_quiver_consensus_3145534_3146394

17. galactitol:NADP+ 1-oxidoreductase, EC 1.1.1.21, 1.1.1.139
   H+ + NADPH + beta D-Galactose <-> NADP + Dulcose  (cytosol)
   Genes: gnl_DSMZ_unitig_0_quiver_consensus_3015558_3014731 or gnl_DSMZ_unitig_0_quiver_consensus_3145534_3146394

18. galactitol:NADP+ 1-oxidoreductase, EC 1.1.1.21, 1.1.1.139
   H+ + NADPH + alpha-D-Galactose <-> NADP + Dulcose  (cytosol)
   Genes: gnl_DSMZ_unitig_0_quiver_consensus_3015558_3014731 or gnl_DSMZ_unitig_0_quiver_consensus_3145534_3146394

19. xylitol:NADP+ oxidoreductase, EC 1.1.1.21, 1.1.1.139
   NADP + Xylitol <-> H+ + NADPH + alpha-D-Xylose  (cytosol)
   Genes: gnl_DSMZ_unitig_0_quiver_consensus_3015558_3014731 or gnl_DSMZ_unitig_0_quiver_consensus_3145534_3146394

20. xylitol:NADP+ oxidoreductase, EC 1.1.1.21, 1.1.1.139
   NADP + Xylitol <-> H+ + NADPH + beta-D-Xylose  (cytosol)
   Genes: gnl_DSMZ_unitig_0_quiver_consensus_3015558_3014731 or gnl_DSMZ_unitig_0_quiver_consensus_3145534_3146394

21. L-Arabitol:NAD+ 1-oxidoreductase, EC 1.1.1.21, 1.1.1.139
   NAD + L-Lyxitol <-> H+ + NADH + beta-L-Arabinose  (cytosol)
   Genes: gnl_DSMZ_unitig_0_quiver_consensus_3015558_3014731 or gnl_DSMZ_unitig_0_quiver_consensus_3145534_3146394

22. L-Arabitol:NADP+ 1-oxidoreductase, EC 1.1.1.21, 1.1.1.139
   NADP + L-Lyxitol <-> H+ + NADPH + beta-L-Arabinose  (cytosol)
   Genes: gnl_DSMZ_unitig_0_quiver_consensus_3015558_3014731 or gnl_DSMZ_unitig_0_quiver_consensus_3145534_3146394

23. L-Arabitol:NAD+ 1-oxidoreductase, EC 1.1.1.21, 1.1.1.139
   NAD + L-Lyxitol <-> H+ + NADH + alpha-L-Arabinose  (cytosol)
   Genes: gnl_DSMZ_unitig_0_quiver_consensus_3015558_3014731 or gnl_DSMZ_unitig_0_quiver_consensus_3145534_3146394

24. L-Arabitol:NADP+ 1-oxidoreductase, EC 1.1.1.21, 1.1.1.139
   NADP + L-Lyxitol <-> H+ + NADPH + alpha-L-Arabinose  (cytosol)
   Genes: gnl_DSMZ_unitig_0_quiver_consensus_3015558_3014731 or gnl_DSMZ_unitig_0_quiver_consensus_3145534_3146394

25. Propane-1,2-diol:NAD+ 1-oxidoreductase, EC 1.1.1.55
   NADP + (2S)-propane-1,2-diol <-> H+ + NADPH + L-Lactaldehyde  (cytosol)
   Genes: gnl_DSMZ_unitig_0_quiver_consensus_3015558_3014731 or gnl_DSMZ_unitig_0_quiver_consensus_3111295_3110267 or gnl_DSMZ_unitig_0_quiver_consensus_3145534_3146394

26. Propane-1,2-diol:NAD+ 1-oxidoreductase, EC 1.1.1.21, 1.1.1.139
   NADP + (R)-1,2-Propanediol <-> H+ + NADPH + D-Lactaldehyde  (cytosol)
   Genes: gnl_DSMZ_unitig_0_quiver_consensus_3015558_3014731 or gnl_DSMZ_unitig_0_quiver_consensus_3145534_3146394

Genes: gnl_DSMZ_unitig_0_quiver_consensus_2879521_2878382, gnl_DSMZ_unitig_0_quiver_consensus_3015558_3014731, gnl_DSMZ_unitig_0_quiver_consensus_3145534_3146394, gnl_DSMZ_unitig_0_quiver_consensus_3111262_3110267, gnl_DSMZ_unitig_0_quiver_consensus_3111295_3110267

Subsystem: D-galactose degradation IV